One subsystem of 573.0 (lanl/friendlyNets), a genome-scale metabolic model of Klebsiella pneumoniae: 6 reactions and 10 genes.
The model file names no subsystems; reactions are grouped by the subsystem or pathway that their identifiers have in BiGG, VMH, KEGG or MetaCyc, so a group may be only a fragment of its pathway.

1. ATP:D-fructose-6-phosphate 1-phosphotransferase, EC 2.7.1.11
   D-fructose-6-phosphate + ATP -> D-fructose-1,6-bisphosphate + ADP + H+  (cytosol)
   Genes: WP_004145382.1 or WP_002882911.1 or WP_002882831.1

2. D-Fructose-1,6-bisphosphate 1-phosphohydrolase, EC 3.1.3.11
   H2O + D-fructose-1,6-bisphosphate -> Phosphate + D-fructose-6-phosphate  (cytosol)
   Genes: WP_002922903.1 or WP_002886827.1

3. D-fructose-1,6-bisphosphate D-glyceraldehyde-3-phosphate-lyase (glycerone-phosphate-forming), EC 4.1.2.13
   D-fructose-1,6-bisphosphate <-> Glycerone-phosphate + Glyceraldehyde3-phosphate  (cytosol)
   Genes: WP_002912704.1 or WP_002916505.1 or WP_004218830.1

4. S-(hydroxymethyl)glutathione dehydrogenase, EC 1.-.-.-, 1.1.1.284
   S-(Hydroxymethyl)glutathione + NAD <-> S-Formylglutathione + NADH + H+  (cytosol)
   Genes: WP_004189749.1

5. S-Formylglutathione hydrolase, EC 3.1.2.12
   H2O + S-Formylglutathione <-> GSH + Formate + H+  (cytosol)
   Genes: WP_004151123.1

6. S-(hydroxymethyl)glutathione synthase, EC 4.4.1.22
   GSH + Formaldehyde <-> S-(Hydroxymethyl)glutathione  (cytosol)

Genes: WP_004145382.1, WP_002882911.1, WP_002882831.1, WP_004189749.1, WP_002922903.1, WP_002886827.1, WP_002912704.1, WP_002916505.1, WP_004218830.1, WP_004151123.1

Subsystem: Methane metabolism